# Metabolic pathways - Burkholderia mallei 2002734299 (part 4 of 10)
KEGG pathway bmab01100
Organism: Burkholderia mallei 2002734299 (Prokaryotes > Bacteria > Betaproteobacteria > Burkholderia)
Projected from a reference pathway through KEGG orthologs, so not all of it need apply to this organism.

[Molybdenum cofactor biosynthesis, GTP => molybdenum cofactor (module M00880, complete in this genome)]
(3) Precursor Z <=> Molybdopterin. Precursor Z + 2 Thiocarboxy-[sulfur-carrier protein] <=> Molybdopterin + 2 Sulfur-carrier protein (R09395, EC 2.8.1.12). Catalysed by molybdopterin synthase catalytic subunit: BM45_1523.
(4) Molybdopterin <=> Adenylated molybdopterin. ATP + Molybdopterin <=> Diphosphate + Adenylated molybdopterin (R09726, EC 2.7.7.75). Catalysed by molybdopterin adenylyltransferase: BM45_2317.
(5) Adenylated molybdopterin <=> Molybdoenzyme molybdenum cofactor. Adenylated molybdopterin + Molybdate <=> Molybdoenzyme molybdenum cofactor + AMP + H2O (R09735, EC 2.10.1.1). Catalysed by molybdopterin molybdotransferase: BM45_1521, BM45_945.

[Adenine ribonucleotide biosynthesis, IMP => ADP,ATP (module M00049, complete in this genome)]
(1) IMP <=> N6-(1,2-Dicarboxyethyl)-AMP. GTP + IMP + L-Aspartate <=> GDP + Orthophosphate + N6-(1,2-Dicarboxyethyl)-AMP (R01135, EC 6.3.4.4). Catalysed by adenylosuccinate synthase: purA (BM45_1565).
(2) N6-(1,2-Dicarboxyethyl)-AMP <=> AMP. N6-(1,2-Dicarboxyethyl)-AMP <=> Fumarate + AMP (R01083, EC 4.3.2.2). Catalysed by adenylosuccinate lyase: purB.
(3) AMP <=> ADP. ATP + AMP <=> 2 ADP (R00127, EC 2.7.4.3). Catalysed by adenylate kinase: adk (BM45_2443).
(4) ADP <=> ATP. ATP + NDP <=> ADP + Nucleoside triphosphate (R00331, EC 2.7.4.6). Catalysed by nucleoside-diphosphate kinase: BM45_1551.

[CMP-KDO biosynthesis, ribulose-5P => CMP-KDO (module M00063, complete in this genome)]
(1) D-Ribulose 5-phosphate <=> D-Arabinose 5-phosphate. D-Arabinose 5-phosphate <=> D-Ribulose 5-phosphate (R01530, EC 5.3.1.13). Catalysed by arabinose-5-phosphate isomerase: BM45_2889.
(2) D-Arabinose 5-phosphate <=> 3-Deoxy-D-manno-octulosonate 8-phosphate. 3-Deoxy-D-manno-octulosonate 8-phosphate + Orthophosphate <=> Phosphoenolpyruvate + D-Arabinose 5-phosphate + H2O (R03254, EC 2.5.1.55). Catalysed by 2-dehydro-3-deoxyphosphooctonate aldolase (KDO 8-P synthase): kdsA (BM45_1242).
(3) 3-Deoxy-D-manno-octulosonate 8-phosphate <=> 3-Deoxy-D-manno-octulosonate. 3-Deoxy-D-manno-octulosonate 8-phosphate + H2O <=> 3-Deoxy-D-manno-octulosonate + Orthophosphate (R03350, EC 3.1.3.45). Catalysed by 3-deoxy-D-manno-octulosonate 8-phosphate phosphatase (KDO 8-P phosphatase): BM45_2888.
(4) 3-Deoxy-D-manno-octulosonate <=> CMP-3-deoxy-D-manno-octulosonate. CTP + 3-Deoxy-D-manno-octulosonate <=> Diphosphate + CMP-3-deoxy-D-manno-octulosonate (R03351, EC 2.7.7.38). Catalysed by 3-deoxy-manno-octulosonate cytidylyltransferase (CMP-KDO synthetase): kdsB (BM45_2442).

[Entner-Doudoroff pathway, glucose-6P => glyceraldehyde-3P + pyruvate (module M00008, complete in this genome)]
(1) beta-D-Glucose 6-phosphate <=> D-Glucono-1,5-lactone 6-phosphate. Reaction R02736 (zwf), as in step 1 of module M00004.
(2) D-Glucono-1,5-lactone 6-phosphate <=> 6-Phospho-D-gluconate. Reaction R02035 (pgl, BM45_2252), as in step 2 of module M00004.
(3) 6-Phospho-D-gluconate <=> 2-Dehydro-3-deoxy-6-phospho-D-gluconate. 6-Phospho-D-gluconate <=> 2-Dehydro-3-deoxy-6-phospho-D-gluconate + H2O (R02036, EC 4.2.1.12). Catalysed by phosphogluconate dehydratase: edd (BM45_2607).
(4) 2-Dehydro-3-deoxy-6-phospho-D-gluconate <=> D-Glyceraldehyde 3-phosphate + Pyruvate (R05605, EC 4.1.2.14). Catalysed by 2-dehydro-3-deoxyphosphogluconate aldolase / (4S)-4-hydroxy-2-oxoglutarate aldolase: eda (BM45_2606).

[Assimilatory sulfate reduction, sulfate => H2S (module M00176, complete in this genome)]
(1) Sulfate <=> Adenylyl sulfate. ATP + Sulfate <=> Diphosphate + Adenylyl sulfate (R00529, EC 2.7.7.4). Catalysed by sulfate adenylyltransferase subunit 1: cysN (BM45_1081); sulfate adenylyltransferase subunit 2: cysD (BM45_1080), cysD (BM45_1300).
(2) Adenylyl sulfate <=> 3'-Phosphoadenylyl sulfate. ATP + Adenylyl sulfate <=> ADP + 3'-Phosphoadenylyl sulfate (R00509, EC 2.7.1.25). Catalysed by adenylylsulfate kinase: cysC (BM45_1059), cysC (BM45_1283).
(3) 3'-Phosphoadenylyl sulfate <=> Sulfite. Thioredoxin + 3'-Phosphoadenylyl sulfate <=> Thioredoxin disulfide + Sulfite + Adenosine 3',5'-bisphosphate (R02021, EC 1.8.4.8). Catalysed by phosphoadenosine phosphosulfate reductase: BM45_1079.
(4) Sulfite <=> Hydrogen sulfide. Hydrogen sulfide + 3 NADP+ + 3 H2O <=> Sulfite + 3 NADPH + 3 H+ (R00858, EC 1.8.1.2). Catalysed by sulfite reductase (NADPH) flavoprotein alpha-component: BM45_3207, BM45_3483; sulfite reductase (NADPH) hemoprotein beta-component: BM45_1077, BM45_2068.

[Glycine cleavage system (module M00621, complete in this genome)]
(1) Glycine + Lipoylprotein <=> [Protein]-S8-aminomethyldihydrolipoyllysine + CO2 (R03425, EC 1.4.4.2). Catalysed by glycine cleavage system P protein (glycine dehydrogenase): gcvP (BM45_2912).
(2) [Protein]-S8-aminomethyldihydrolipoyllysine + Tetrahydrofolate <=> Dihydrolipoylprotein + 5,10-Methylenetetrahydrofolate + Ammonia (R04125, EC 2.1.2.10). Catalysed by glycine cleavage system T protein (aminomethyltransferase): gcvT (BM45_2910).
(3) Dihydrolipoylprotein <=> Lipoylprotein. Dihydrolipoylprotein + NAD+ <=> Lipoylprotein + NADH + H+ (R03815, EC 1.8.1.4). Catalysed by dihydrolipoyl dehydrogenase: lpdA.
(4) From the substrate of step 2: Glycine + Tetrahydrofolate <=> Ammonia + 5,10-Methylenetetrahydrofolate. Glycine + Tetrahydrofolate + NAD+ <=> 5,10-Methylenetetrahydrofolate + Ammonia + CO2 + NADH + H+ (R01221, EC 1.4.1.27). Catalysed by glycine cleavage system P protein (glycine dehydrogenase): gcvP; dihydrolipoyl dehydrogenase: lpdA; glycine cleavage system T protein (aminomethyltransferase): gcvT; glycine cleavage system H protein: gcvH (BM45_2911).

[Catechol ortho-cleavage, catechol => 3-oxoadipate (module M00568, complete in this genome)]
(1) Catechol <=> cis,cis-Muconate. Catechol + Oxygen <=> cis,cis-Muconate (R00817, EC 1.13.11.1). Catalysed by catechol 1,2-dioxygenase: catA (BM45_4316).
(2) cis,cis-Muconate <=> (S)-5-Oxo-2,5-dihydrofuran-2-acetate (R06989, EC 5.5.1.1). Catalysed by muconate cycloisomerase: BM45_4315.
(3) (S)-5-Oxo-2,5-dihydrofuran-2-acetate <=> 2-Oxo-2,3-dihydrofuran-5-acetate (R06990, EC 5.3.3.4). Catalysed by muconolactone D-isomerase: catC (BM45_4317).
(4) 2-Oxo-2,3-dihydrofuran-5-acetate <=> 3-Oxoadipate. 2-Oxo-2,3-dihydrofuran-5-acetate + H2O <=> 3-Oxoadipate (R02991, EC 3.1.1.24). Catalysed by 3-oxoadipate enol-lactonase: pcaD (BM45_4386).

[Leucine biosynthesis, 2-oxoisovalerate => 2-oxoisocaproate (module M00432, complete in this genome)]
(1) 3-Methyl-2-oxobutanoic acid + Acetyl-CoA <=> alpha-Isopropylmalate. alpha-Isopropylmalate + CoA <=> Acetyl-CoA + 3-Methyl-2-oxobutanoic acid + H2O (R01213, EC 2.3.3.13). Catalysed by 2-isopropylmalate synthase: BM45_2175, leuA (BM45_2857).
(2) alpha-Isopropylmalate => (2R,3S)-3-Isopropylmalate. alpha-Isopropylmalate <=> 2-Isopropylmaleate + H2O (R03968, EC 4.2.1.33). Catalysed by 3-isopropylmalate/(R)-2-methylmalate dehydratase large subunit: leuC (BM45_4082); 3-isopropylmalate/(R)-2-methylmalate dehydratase small subunit: leuD (BM45_4080). Then: (2R,3S)-3-Isopropylmalate <=> 2-Isopropylmaleate + H2O (R04001, EC 4.2.1.33). Catalysed by 3-isopropylmalate/(R)-2-methylmalate dehydratase large subunit: leuC; 3-isopropylmalate/(R)-2-methylmalate dehydratase small subunit: leuD.
(3) (2R,3S)-3-Isopropylmalate <=> 4-Methyl-2-oxopentanoate. (2R,3S)-3-Isopropylmalate + NAD+ <=> (2S)-2-Isopropyl-3-oxosuccinate + NADH + H+ (R04426, EC 1.1.1.85). Catalysed by 3-isopropylmalate dehydrogenase: leuB (BM45_4079). Then: 4-Methyl-2-oxopentanoate + CO2 <=> (2S)-2-Isopropyl-3-oxosuccinate (R01652). Non-enzymatic.

[Fatty acid biosynthesis, initiation (module M00082, complete in this genome)]
(1) Acetyl-CoA <=> Malonyl-CoA. ATP + Acetyl-CoA + HCO3- <=> ADP + Orthophosphate + Malonyl-CoA (R00742, EC 6.4.1.2). Catalysed by acetyl-CoA carboxylase, biotin carboxylase subunit: accC (BM45_2663), accC (BM45_4637); acetyl-CoA carboxylase carboxyl transferase subunit alpha: accA (BM45_1273); acetyl-CoA carboxylase carboxyl transferase subunit beta: accD (BM45_4070); acetyl-CoA carboxylase biotin carboxyl carrier protein: accB (BM45_2662), BM45_4638.
(2) Malonyl-CoA <=> Malonyl-[acyl-carrier protein]. Malonyl-CoA + Acyl-carrier protein <=> CoA + Malonyl-[acyl-carrier protein] (R01626, EC 2.3.1.39). Catalysed by [acyl-carrier-protein] S-malonyltransferase: mdcH (BM45_2050), fabD (BM45_959).
(3) From the substrate of step 1: Acetyl-CoA <=> Acetyl-[acyl-carrier protein]. Reaction R01624. No gene is listed for this step.
(4) Acetyl-[acyl-carrier protein] + Malonyl-[acyl-carrier protein] <=> Acetoacetyl-[acp]. Reaction R04355 (fabF), as in step 1 of module M00083.
  Alternative to steps 3-4: Acetyl-CoA + Malonyl-[acyl-carrier protein] <=> Acetoacetyl-[acp]. Acetyl-CoA + Malonyl-[acyl-carrier protein] <=> Acetoacetyl-[acp] + CoA + CO2 (R10707, EC 2.3.1.180). Catalysed by 3-oxoacyl-[acyl-carrier-protein] synthase III: BM45_3023, BM45_3025, fabH (BM45_958).

[dTDP-L-Rha biosynthesis, Glc-1P => dTDP-L-Rha (module M00793, complete in this genome)]
(1) D-Glucose 1-phosphate <=> dTDP-glucose. dTTP + D-Glucose 1-phosphate <=> Diphosphate + dTDP-glucose (R02328, EC 2.7.7.24). Catalysed by glucose-1-phosphate thymidylyltransferase: rfbA (BM45_913).
(2) dTDP-glucose <=> dTDP-4-oxo-6-deoxy-D-glucose. dTDP-glucose <=> dTDP-4-oxo-6-deoxy-D-glucose + H2O (R06513, EC 4.2.1.46). Catalysed by dTDP-glucose 4,6-dehydratase: rfbB (BM45_912).
(3) dTDP-4-oxo-6-deoxy-D-glucose <=> dTDP-4-dehydro-beta-L-rhamnose (R06514, EC 5.1.3.13). Catalysed by dTDP-4-dehydrorhamnose 3,5-epimerase: rfbC (BM45_914).
(4) dTDP-4-dehydro-beta-L-rhamnose <=> dTDP-L-rhamnose. dTDP-L-rhamnose + NADP+ <=> dTDP-4-dehydro-beta-L-rhamnose + NADPH + H+ (R02777, EC 1.1.1.133). Catalysed by dTDP-4-dehydrorhamnose reductase: rfbD (BM45_915).

[Lipoic acid biosynthesis, plants and bacteria, octanoyl-ACP => dihydrolipoyl-E2/H (module M00881, complete in this genome)]
(1) Octanoyl-[acp] <=> [Lipoyl-carrier protein E2]-N6-octanoyl-L-lysine. Octanoyl-[acp] + Lipoyl-carrier protein E2 <=> [Lipoyl-carrier protein E2]-N6-octanoyl-L-lysine + Acyl-carrier protein (R12427, EC 2.3.1.181). Catalysed by lipoyl(octanoyl) transferase: lipB (BM45_2755).
(2) [Lipoyl-carrier protein E2]-N6-octanoyl-L-lysine <=> Enzyme N6-(dihydrolipoyl)lysine. [Lipoyl-carrier protein E2]-N6-octanoyl-L-lysine + [Fe-S] cluster scaffold protein carrying a [4Fe-4S]2+ cluster + 2 S-Adenosyl-L-methionine + 2 Reduced [2Fe-2S] ferredoxin + 8 H+ <=> Enzyme N6-(dihydrolipoyl)lysine + [Fe-S] cluster scaffold protein + 2 Hydrogen sulfide + 4 Fe2+ + 2 L-Methionine + 2 5'-Deoxyadenosine + 2 Oxidized [2Fe-2S] ferredoxin (R12423, EC 2.8.1.8). Catalysed by lipoyl synthase: lipA (BM45_2756).
(3) From the substrate of step 1: Octanoyl-[acp] <=> [Glycine cleavage system H]-N6-octanoyl-L-lysine. Octanoyl-[acp] + Glycine cleavage system H <=> [Glycine cleavage system H]-N6-octanoyl-L-lysine + Acyl-carrier protein (R12428, EC 2.3.1.181). Catalysed by lipoyl(octanoyl) transferase: lipB.
(4) [Glycine cleavage system H]-N6-octanoyl-L-lysine <=> Dihydrolipoylprotein. [Glycine cleavage system H]-N6-octanoyl-L-lysine + [Fe-S] cluster scaffold protein carrying a [4Fe-4S]2+ cluster + 2 S-Adenosyl-L-methionine + 2 Reduced [2Fe-2S] ferredoxin + 8 H+ <=> Dihydrolipoylprotein + [Fe-S] cluster scaffold protein + 2 Hydrogen sulfide + 4 Fe2+ + 2 L-Methionine + 2 5'-Deoxyadenosine + 2 Oxidized [2Fe-2S] ferredoxin (R12424, EC 2.8.1.8). Catalysed by lipoyl synthase: lipA.

[Hydroxyproline degradation, trans-4-hydroxy-L-proline => 2-oxoglutarate (module M00948, complete in this genome)]
(1) Hydroxyproline <=> cis-4-Hydroxy-D-proline (R03296, EC 5.1.1.8). Catalysed by 4-hydroxyproline epimerase: BM45_3793.
(2) cis-4-Hydroxy-D-proline <=> 1-Pyrroline-4-hydroxy-2-carboxylate. cis-4-Hydroxy-D-proline + Acceptor <=> 1-Pyrroline-4-hydroxy-2-carboxylate + Reduced acceptor (R11428, EC 1.5.99.-). Catalysed by D-hydroxyproline dehydrogenase subunit beta: BM45_3792; D-hydroxyproline dehydrogenase subunit alpha: BM45_3790; D-hydroxyproline dehydrogenase subunit gamma: BM45_3791.
(3) 1-Pyrroline-4-hydroxy-2-carboxylate <=> 2,5-Dioxopentanoate. 1-Pyrroline-4-hydroxy-2-carboxylate + H2O <=> 2,5-Dioxopentanoate + Ammonia (R02280, EC 3.5.4.22). Catalysed by 1-pyrroline-4-hydroxy-2-carboxylate deaminase: BM45_3794.
(4) 2,5-Dioxopentanoate <=> 2-Oxoglutarate. 2,5-Dioxopentanoate + NADP+ + H2O <=> 2-Oxoglutarate + NADPH + H+ (R00264, EC 1.2.1.26, 1.2.1.3). Catalysed by aldehyde dehydrogenase (NAD+): BM45_1142, BM45_1591; 2,5-dioxopentanoate dehydrogenase: BM45_3796, BM45_4401.

[Guanine ribonucleotide degradation, GMP => Urate (module M00959, complete in this genome)]
(1) GMP <=> Guanosine. GMP + H2O <=> Guanosine + Orthophosphate (R01227, EC 3.1.3.5). Catalysed by 5'/3'-nucleotidase: surE.
(2) Guanosine <=> Guanine. Guanosine + Orthophosphate <=> Guanine + alpha-D-Ribose 1-phosphate (R02147, EC 2.4.2.1). Catalysed by purine-nucleoside/S-methyl-5'-thioadenosine phosphorylase / adenosine deaminase: BM45_1574.
(3) Guanine <=> Xanthine. Guanine + H2O <=> Xanthine + Ammonia (R01676, EC 3.5.4.3). Catalysed by guanine deaminase: guaD (BM45_2386).
(4) Xanthine <=> Urate. Reaction R02103 (xdhA, xdhB), as in step 7 of module M00958.

[GDP-DDmanHep biosynthesis, sedoheptulose-7P => GDP-DDmanHep (module M01028, complete in this genome)]
(1) Sedoheptulose 7-phosphate <=> D-glycero-alpha-D-manno-Heptose 7-phosphate (R09769, EC 5.3.1.28). Catalysed by D-sedoheptulose 7-phosphate isomerase: gmhA, BM45_3098.
(2) D-glycero-alpha-D-manno-Heptose 7-phosphate <=> D-glycero-alpha-D-manno-Heptose 1,7-bisphosphate. D-glycero-alpha-D-manno-Heptose 7-phosphate + ATP <=> D-glycero-alpha-D-manno-Heptose 1,7-bisphosphate + ADP (R09770, EC 2.7.1.168). Catalysed by D-glycero-alpha-D-manno-heptose-7-phosphate kinase: BM45_2462.
(3) D-glycero-alpha-D-manno-Heptose 1,7-bisphosphate <=> D-glycero-alpha-D-manno-Heptose 1-phosphate. D-glycero-alpha-D-manno-Heptose 1,7-bisphosphate + H2O <=> D-glycero-alpha-D-manno-Heptose 1-phosphate + Orthophosphate (R09771, EC 3.1.3.83). Catalysed by D-glycero-D-manno-heptose 1,7-bisphosphate phosphatase: gmhB, BM45_4539, BM45_540.
(4) D-glycero-alpha-D-manno-Heptose 1-phosphate <=> GDP-D-glycero-alpha-D-manno-heptose. D-glycero-alpha-D-manno-Heptose 1-phosphate + GTP <=> GDP-D-glycero-alpha-D-manno-heptose + Diphosphate (R09772, EC 2.7.7.71). Catalysed by D-glycero-alpha-D-manno-heptose 1-phosphate guanylyltransferase: BM45_2460.

[UDP-MurNAc biosynthesis, anhMurNAc => UDP-MurNAc (module M00996, complete in this genome)]
(1) 1,6-Anhydro-N-acetyl-beta-muramate <=> N-Acetylmuramic acid 6-phosphate. ATP + 1,6-Anhydro-N-acetyl-beta-muramate + H2O <=> ADP + N-Acetylmuramic acid 6-phosphate (R12755, EC 2.7.1.170). Catalysed by anhydro-N-acetylmuramic acid kinase: BM45_2515.
(2) N-Acetylmuramic acid 6-phosphate <=> N-Acetylmuramate. N-Acetylmuramic acid 6-phosphate + H2O <=> N-Acetylmuramate + Orthophosphate (R11785, EC 3.1.3.105). Catalysed by N-acetyl-D-muramate 6-phosphate phosphatase: gph (BM45_2367).
(3) N-Acetylmuramate <=> N-Acetylmuramic acid alpha-1-phosphate. N-Acetylmuramate + ATP <=> N-Acetylmuramic acid alpha-1-phosphate + ADP (R11024, EC 2.7.1.221). Catalysed by N-acetylmuramate 1-kinase: BM45_531.
(4) N-Acetylmuramic acid alpha-1-phosphate <=> UDP-N-acetylmuramate. N-Acetylmuramic acid alpha-1-phosphate + UTP <=> UDP-N-acetylmuramate + Diphosphate (R11025, EC 2.7.7.99). Catalysed by N-acetyl-alpha-D-muramate 1-phosphate uridylyltransferase: BM45_530.

[Serine biosynthesis, glycerate-3P => serine (module M00020, complete in this genome)]
(1) 3-Phospho-D-glycerate <=> 3-Phosphonooxypyruvate. 3-Phospho-D-glycerate + NAD+ <=> 3-Phosphonooxypyruvate + NADH + H+ (R01513, EC 1.1.1.95). Catalysed by D-3-phosphoglycerate dehydrogenase / 2-oxoglutarate reductase: BM45_466.
(2) 3-Phosphonooxypyruvate <=> O-Phospho-L-serine. O-Phospho-L-serine + 2-Oxoglutarate <=> 3-Phosphonooxypyruvate + L-Glutamate (R04173, EC 2.6.1.52). Catalysed by phosphoserine aminotransferase: BM45_1298, serC (BM45_2362).
(3) O-Phospho-L-serine <=> L-Serine. O-Phospho-L-serine + H2O <=> L-Serine + Orthophosphate (R00582, EC 3.1.3.3). Catalysed by phosphoserine phosphatase: serB (BM45_1584).

[Phenylalanine biosynthesis, chorismate => phenylpyruvate => phenylalanine (module M00024, complete in this genome)]
(1) Chorismate <=> Prephenate (R01715, EC 5.4.99.5). Catalysed by chorismate mutase: BM45_2403; chorismate mutase / prephenate dehydratase: pheA (BM45_2361).
(2) Prephenate <=> Phenylpyruvate. Prephenate <=> Phenylpyruvate + H2O + CO2 (R01373, EC 4.2.1.51, 4.2.1.91). Catalysed by cyclohexadienyl dehydratase: BM45_2943; chorismate mutase / prephenate dehydratase: pheA.
(3) Phenylpyruvate <=> L-Phenylalanine. L-Phenylalanine + 2-Oxoglutarate <=> Phenylpyruvate + L-Glutamate (R00694, EC 2.6.1.57, 2.6.1.9). Catalysed by histidinol-phosphate aminotransferase: BM45_1709, hisC; aromatic-amino-acid transaminase: BM45_3758, BM45_4977.

[Proline biosynthesis, glutamate => proline (module M00015, complete in this genome)]
(1) L-Glutamate <=> L-Glutamyl 5-phosphate. ATP + L-Glutamate <=> ADP + L-Glutamyl 5-phosphate (R00239, EC 2.7.2.11). Catalysed by glutamate 5-kinase: proB (BM45_2683).
(2) L-Glutamyl 5-phosphate <=> L-Glutamate 5-semialdehyde. L-Glutamate 5-semialdehyde + Orthophosphate + NADP+ <=> L-Glutamyl 5-phosphate + NADPH + H+ (R03313, EC 1.2.1.41). Catalysed by glutamate-5-semialdehyde dehydrogenase: proA (BM45_2610).
(3) L-Glutamate 5-semialdehyde <=> (S)-1-Pyrroline-5-carboxylate. L-Glutamate 5-semialdehyde <=> (S)-1-Pyrroline-5-carboxylate + H2O (R03314). Non-enzymatic.
(4) (S)-1-Pyrroline-5-carboxylate <=> L-Proline. L-Proline + NADP+ <=> (S)-1-Pyrroline-5-carboxylate + NADPH + H+ (R01251, EC 1.5.1.2). Catalysed by pyrroline-5-carboxylate reductase: proC (BM45_2577).

[Acylglycerol degradation (module M00098, complete in this genome)]
(1) Triacylglycerol <=> 1,2-Diacyl-sn-glycerol. Triacylglycerol + H2O <=> 1,2-Diacyl-sn-glycerol + Fatty acid (R02250, EC 3.1.1.3). Catalysed by triacylglycerol lipase: lipA (BM45_4119), lip (BM45_4470).
(2) 1,2-Diacyl-sn-glycerol <=> 1-Acylglycerol. 1,2-Diacyl-sn-glycerol + H2O <=> 1-Acylglycerol + Fatty acid (R02687, EC 3.1.1.3). Catalysed by triacylglycerol lipase: lipA, lip.
(3) 1-Acylglycerol <=> Glycerol. 1-Acylglycerol + H2O <=> Glycerol + Fatty acid (R01351, EC 3.1.1.23). Catalysed by acylglycerol lipase: BM45_2345.

[UDP-Glc biosynthesis, Glc => UDP-Glc (module M00549, complete in this genome)]
(1) alpha-D-Glucose <=> alpha-D-Glucose 6-phosphate. ATP + alpha-D-Glucose <=> ADP + alpha-D-Glucose 6-phosphate (R01786, EC 2.7.1.2). Catalysed by glucokinase: glk (BM45_783).
(2) alpha-D-Glucose 6-phosphate <=> D-Glucose 1-phosphate. D-Glucose 1-phosphate <=> alpha-D-Glucose 6-phosphate (R00959, EC 5.4.2.2). Catalysed by phosphomannomutase / phosphoglucomutase: BM45_729.
(3) D-Glucose 1-phosphate <=> UDP-glucose. UTP + D-Glucose 1-phosphate <=> Diphosphate + UDP-glucose (R00289, EC 2.7.7.9). Catalysed by UTP--glucose-1-phosphate uridylyltransferase: galU (BM45_1888), galU (BM45_4054).

[Betaine biosynthesis, choline => betaine (module M00555, complete in this genome)]
(1) Choline <=> Betaine aldehyde. Choline + Acceptor <=> Betaine aldehyde + Reduced acceptor (R01025, EC 1.1.99.1). Catalysed by choline dehydrogenase: betA (BM45_3624).
(2) Betaine aldehyde <=> Betaine. Betaine aldehyde + NAD+ + H2O <=> Betaine + NADH + 2 H+ (R02565, EC 1.2.1.8). Catalysed by betaine-aldehyde dehydrogenase: betB (BM45_3623). Alternatively: Betaine aldehyde + NADP+ + H2O <=> Betaine + NADPH + 2 H+ (R02566, EC 1.2.1.8). Catalysed by betaine-aldehyde dehydrogenase: betB.

[Assimilatory nitrate reduction, nitrate => ammonia (module M00531, complete in this genome)]
(1) Nitrate <=> Nitrite. Nitrite + Acceptor + H2O <=> Nitrate + Reduced acceptor (R00798, EC 1.7.99.-). Catalysed by nitrate reductase / nitrite oxidoreductase, alpha subunit: BM45_1202; nitrate reductase / nitrite oxidoreductase, beta subunit: narH (BM45_1201); assimilatory nitrate reductase catalytic subunit: BM45_2860; nitrate reductase gamma subunit: narI (BM45_1199).
(2) Nitrite <=> Ammonia. Ammonia + 3 NAD+ + 2 H2O <=> Nitrite + 3 NADH + 3 H+ (R00787, EC 1.7.1.15, 1.7.1.4). Catalysed by nitrite reductase (NADH) large subunit: nirB (BM45_3485); nitrite reductase (NADH) small subunit: nirD (BM45_3484); nitrite reductase [NAD(P)H] small subunit: BM45_2861; nitrite reductase [NAD(P)H] large subunit: nirB (BM45_2862). Alternatively: Ammonia + 3 NADP+ + 2 H2O <=> Nitrite + 3 NADPH + 3 H+ (R00789, EC 1.7.1.4). Catalysed by nitrite reductase [NAD(P)H] small subunit: BM45_2861; nitrite reductase [NAD(P)H] large subunit: nirB.

[Phosphatidylcholine (PC) biosynthesis, PE => PC (module M00091, complete in this genome)]
(1) Phosphatidylethanolamine <=> Phosphatidyl-N-methylethanolamine. S-Adenosyl-L-methionine + Phosphatidylethanolamine <=> S-Adenosyl-L-homocysteine + Phosphatidyl-N-methylethanolamine (R02056, EC 2.1.1.17). Catalysed by phosphatidylethanolamine/phosphatidyl-N-methylethanolamine N-methyltransferase: BM45_2370.
(2) Phosphatidyl-N-methylethanolamine <=> Phosphatidyl-N-dimethylethanolamine. S-Adenosyl-L-methionine + Phosphatidyl-N-methylethanolamine <=> S-Adenosyl-L-homocysteine + Phosphatidyl-N-dimethylethanolamine (R03424, EC 2.1.1.71). Catalysed by phosphatidylethanolamine/phosphatidyl-N-methylethanolamine N-methyltransferase: BM45_2370.
(3) Phosphatidyl-N-dimethylethanolamine <=> Phosphatidylcholine. S-Adenosyl-L-methionine + Phosphatidyl-N-dimethylethanolamine <=> S-Adenosyl-L-homocysteine + Phosphatidylcholine (R01320, EC 2.1.1.71). Catalysed by phosphatidylethanolamine/phosphatidyl-N-methylethanolamine N-methyltransferase: BM45_2370.

[Phosphatidylethanolamine (PE) biosynthesis, PA => PS => PE (module M00093, complete in this genome)]
(1) Phosphatidate <=> CDP-diacylglycerol. CTP + Phosphatidate <=> Diphosphate + CDP-diacylglycerol (R01799, EC 2.7.7.41). Catalysed by phosphatidate cytidylyltransferase: BM45_1365.
(2) CDP-diacylglycerol <=> Phosphatidylserine. CDP-diacylglycerol + L-Serine <=> CMP + Phosphatidylserine (R01800, EC 2.7.8.8). Catalysed by CDP-diacylglycerol---serine O-phosphatidyltransferase: pssA (BM45_2176).
(3) Phosphatidylserine <=> Phosphatidylethanolamine. Phosphatidylserine <=> Phosphatidylethanolamine + CO2 (R02055, EC 4.1.1.65). Catalysed by phosphatidylserine decarboxylase: BM45_2177, BM45_4534.

[Arginine biosynthesis, ornithine => arginine (module M00844, complete in this genome)]
(1) Carbamoyl phosphate + L-Ornithine <=> L-Citrulline. Carbamoyl phosphate + L-Ornithine <=> Orthophosphate + L-Citrulline (R01398, EC 2.1.3.3). Catalysed by ornithine carbamoyltransferase: argF (BM45_1731), argF (BM45_692).
(2) L-Citrulline + L-Aspartate <=> N-(L-Arginino)succinate. ATP + L-Citrulline + L-Aspartate <=> AMP + Diphosphate + N-(L-Arginino)succinate (R01954, EC 6.3.4.5). Catalysed by argininosuccinate synthase: argG (BM45_273).
(3) N-(L-Arginino)succinate <=> L-Arginine + Fumarate. N-(L-Arginino)succinate <=> Fumarate + L-Arginine (R01086, EC 4.3.2.1). Catalysed by argininosuccinate lyase: argH (BM45_1128), BM45_1303.

[GDP-Man biosynthesis, Fru-6P => GDP-Man (module M01000, complete in this genome)]
(1) D-Fructose 6-phosphate <=> D-Mannose 6-phosphate. D-Mannose 6-phosphate <=> D-Fructose 6-phosphate (R00772, EC 5.3.1.8). Catalysed by mannose-6-phosphate isomerase: BM45_4257; mannose-1-phosphate guanylyltransferase / mannose-6-phosphate isomerase: BM45_2477, BM45_409, BM45_4256.
(2) D-Mannose 6-phosphate <=> D-Mannose 1-phosphate (R01818, EC 5.4.2.8). Catalysed by phosphomannomutase / phosphoglucomutase: BM45_729.
(3) D-Mannose 1-phosphate <=> GDP-mannose. GTP + D-Mannose 1-phosphate <=> Diphosphate + GDP-mannose (R00885, EC 2.7.7.13). Catalysed by mannose-1-phosphate guanylyltransferase / mannose-6-phosphate isomerase: BM45_2477, BM45_409, BM45_4256.

[GDP-D-Rha biosynthesis, GDP-Man => GDP-D-Rha (module M01018, complete in this genome)]
(1) GDP-mannose <=> GDP-4-dehydro-6-deoxy-D-mannose. GDP-mannose <=> GDP-4-dehydro-6-deoxy-D-mannose + H2O (R00888, EC 4.2.1.47). Catalysed by GDPmannose 4,6-dehydratase: gmd (BM45_4062).
(2) GDP-4-dehydro-6-deoxy-D-mannose <=> GDP-6-deoxy-D-mannose. GDP-6-deoxy-D-mannose + NAD+ <=> GDP-4-dehydro-6-deoxy-D-mannose + NADH + H+ (R03397, EC 1.1.1.281). Catalysed by GDP-4-dehydro-6-deoxy-D-mannose reductase: BM45_2463. Alternatively: GDP-6-deoxy-D-mannose + NADP+ <=> GDP-4-dehydro-6-deoxy-D-mannose + NADPH + H+ (R03399, EC 1.1.1.281). Catalysed by GDP-4-dehydro-6-deoxy-D-mannose reductase: BM45_2463.

[GDP-6-deoxy-Tal biosynthesis, GDP-Man => GDP-6-deoxy-Tal (module M01019, complete in this genome)]
(1) GDP-mannose <=> GDP-4-dehydro-6-deoxy-D-mannose. Reaction R00888 (gmd), as in step 1 of module M01018.
(2) GDP-4-dehydro-6-deoxy-D-mannose <=> GDP-6-deoxy-D-talose. GDP-6-deoxy-D-talose + NAD+ <=> GDP-4-dehydro-6-deoxy-D-mannose + NADH + H+ (R03396, EC 1.1.1.135). Catalysed by GDP-6-deoxy-D-talose 4-dehydrogenase: BM45_4064. Alternatively: GDP-6-deoxy-D-talose + NADP+ <=> GDP-4-dehydro-6-deoxy-D-mannose + NADPH + H+ (R03398, EC 1.1.1.135). Catalysed by GDP-6-deoxy-D-talose 4-dehydrogenase: BM45_4064.

[Glutathione biosynthesis, glutamate => glutathione (module M00118, complete in this genome)]
(1) L-Glutamate <=> gamma-L-Glutamyl-L-cysteine. ATP + L-Glutamate + L-Cysteine <=> ADP + Orthophosphate + gamma-L-Glutamyl-L-cysteine (R00894, EC 6.3.2.2). Catalysed by glutamate---cysteine ligase: gshA (BM45_2781), gshA (BM45_448); glutamate---cysteine ligase / carboxylate-amine ligase: BM45_2986.
(2) gamma-L-Glutamyl-L-cysteine <=> Glutathione. ATP + gamma-L-Glutamyl-L-cysteine + Glycine <=> ADP + Orthophosphate + Glutathione (R00497, EC 6.3.2.3). Catalysed by glutathione synthase: gshB (BM45_2782).

[Anthranilate degradation, anthranilate => catechol (module M00637, complete in this genome)]
(1) Anthranilate <=> Catechol. Anthranilate + Oxygen + NADH + H+ <=> Catechol + Ammonia + CO2 + NAD+ (R00823, EC 1.14.12.1). Catalysed by anthranilate 1,2-dioxygenase large subunit: BM45_4312; anthranilate 1,2-dioxygenase small subunit: BM45_4311; anthranilate 1,2-dioxygenase ferredoxin component: BM45_4310; anthranilate 1,2-dioxygenase ferredoxin reductase component: BM45_4309. Alternatively: Anthranilate + Oxygen + NADPH + H+ <=> Catechol + Ammonia + CO2 + NADP+ (R00825, EC 1.14.12.1). Catalysed by anthranilate 1,2-dioxygenase large subunit: BM45_4312; anthranilate 1,2-dioxygenase small subunit: BM45_4311; anthranilate 1,2-dioxygenase ferredoxin component: BM45_4310; anthranilate 1,2-dioxygenase ferredoxin reductase component: BM45_4309.

[Proline degradation, proline => glutamate (module M00970, complete in this genome)]
(1) L-Proline <=> (S)-1-Pyrroline-5-carboxylate. L-Proline + Quinone <=> (S)-1-Pyrroline-5-carboxylate + Hydroquinone (R01253, EC 1.5.5.2). Catalysed by RHH-type transcriptional regulator, proline utilization regulon repressor / proline dehydrogenase / delta 1-pyrroline-5-carboxylate dehydrogenase: BM45_2939.
(2) (S)-1-Pyrroline-5-carboxylate <=> L-Glutamate 5-semialdehyde. L-Glutamate 5-semialdehyde <=> (S)-1-Pyrroline-5-carboxylate + H2O (R03314). Non-enzymatic.
(3) L-Glutamate 5-semialdehyde <=> L-Glutamate. L-Glutamate 5-semialdehyde + NADP+ + H2O <=> L-Glutamate + NADPH + H+ (R13148, EC 1.2.1.88). Catalysed by RHH-type transcriptional regulator, proline utilization regulon repressor / proline dehydrogenase / delta 1-pyrroline-5-carboxylate dehydrogenase: BM45_2939.

[Cobalamin biosynthesis, anaerobic, uroporphyrinogen III => sirohydrochlorin => cobyrinate a,c-diamide (module M00924, partly present)]
(1) Uroporphyrinogen III <=> Precorrin 2. 2 S-Adenosyl-L-methionine + Uroporphyrinogen III <=> 2 S-Adenosyl-L-homocysteine + Precorrin 2 (R03194, EC 2.1.1.107). Catalysed by uroporphyrin-III C-methyltransferase: cobA (BM45_1082), cobA (BM45_3487); uroporphyrinogen III methyltransferase / synthase: BM45_1138.
(2) Precorrin 2 <=> Sirohydrochlorin. Reaction R03947. No gene is listed for this step.
(3) Sirohydrochlorin <=> Cobalt-sirohydrochlorin. Sirohydrochlorin + Cobalt ion <=> Cobalt-sirohydrochlorin + 2 H+ (R05807, EC 4.99.1.3). Catalysed by sirohydrochlorin cobaltochelatase: BM45_1083.
(4) Cobalt-sirohydrochlorin <=> Cobalt-factor III. Cobalt-sirohydrochlorin + S-Adenosyl-L-methionine <=> Cobalt-factor III + S-Adenosyl-L-homocysteine (R05808, EC 2.1.1.151). Catalysed by precorrin-2/cobalt-factor-2 C20-methyltransferase: cobI (BM45_1748).
(5) Cobalt-factor III <=> Cobalt-precorrin 4. S-Adenosyl-L-methionine + Cobalt-factor III + Reduced acceptor <=> S-Adenosyl-L-homocysteine + Cobalt-precorrin 4 + Acceptor (R11580, EC 2.1.1.272). Catalysed by cobalt-precorrin 5A hydrolase / cobalt-factor III methyltransferase / precorrin-3B C17-methyltransferase: cobJ (BM45_1749).
(6) Cobalt-precorrin 4 <=> Cobalt-precorrin 5A. Cobalt-precorrin 4 + S-Adenosyl-L-methionine <=> Cobalt-precorrin 5A + S-Adenosyl-L-homocysteine (R05810, EC 2.1.1.271). Catalysed by precorrin-4/cobalt-precorrin-4 C11-methyltransferase: cobM (BM45_1742).
(7) Cobalt-precorrin 5A <=> Cobalt-precorrin 5B. Cobalt-precorrin 5A + H2O <=> Cobalt-precorrin 5B + Acetaldehyde (R07772, EC 3.7.1.12). Catalysed by cobalt-precorrin 5A hydrolase: BM45_1758; cobalt-precorrin 5A hydrolase / cobalt-factor III methyltransferase / precorrin-3B C17-methyltransferase: cobJ.
(8) Cobalt-precorrin 5B <=> Cobalt-precorrin 6. Cobalt-precorrin 5B + S-Adenosyl-L-methionine <=> Cobalt-precorrin 6 + S-Adenosyl-L-homocysteine (R07773, EC 2.1.1.195). Catalysed by cobalt-precorrin-5B (C1)-methyltransferase: cbiD (BM45_1744).
(9) Cobalt-precorrin 6 <=> Cobalt-dihydro-precorrin 6. Cobalt-precorrin 6 + NADH + H+ <=> Cobalt-dihydro-precorrin 6 + NAD+ (R05812, EC 1.3.1.106). Catalysed by precorrin-6A/cobalt-precorrin-6A reductase: BM45_1743.
(10) Cobalt-dihydro-precorrin 6 <=> Cobalt-precorrin 7. Cobalt-dihydro-precorrin 6 + S-Adenosyl-L-methionine <=> Cobalt-precorrin 7 + S-Adenosyl-L-homocysteine + CO2 (R07774, EC 2.1.1.196). Catalysed by precorrin-6B C5,15-methyltransferase / cobalt-precorrin-6B C5,C15-methyltransferase: cbiT (BM45_1745).
(11) Cobalt-precorrin 7 <=> Cobalt-precorrin 8. Cobalt-precorrin 7 + S-Adenosyl-L-methionine <=> Cobalt-precorrin 8 + S-Adenosyl-L-homocysteine (R07775, EC 2.1.1.289). Catalysed by precorrin-6B C5,15-methyltransferase / cobalt-precorrin-6B C5,C15-methyltransferase: cbiT.
